Histidine metabolism in an organism or community that the file does not name
Subsystem of iEC1364_W_unique_geranyl (ivanmm25/FLYCOP_tools), a genome-scale metabolic model of an organism or community that the file does not name. It holds 10 reactions and 9 genes.
The model file names no subsystems; reactions are grouped by the subsystem or pathway that their identifiers have in BiGG, VMH, KEGG or MetaCyc, so a group may be only a fragment of its pathway.

reaction | equation | compartment | EC | gene rule | PMID
PRPPS: Phosphoribosylpyrophosphate synthetase | ATP + Alpha-D-Ribose 5-phosphate <-> H+ + AMP + 5-Phospho-alpha-D-ribose 1-diphosphate | cytosol | 2.7.6.1 | ECW_m1293 | -
ATPPRT: ATP phosphoribosyltransferase | ATP + 5-Phospho-alpha-D-ribose 1-diphosphate -> Diphosphate + 1-(5-Phosphoribosyl)-ATP | cytosol | 2.4.2.17 | ECW_m2179 | -
PRATPP: Phosphoribosyl-ATP pyrophosphatase | H2O + 1-(5-Phosphoribosyl)-ATP -> H+ + Diphosphate + 1-(5-Phosphoribosyl)-AMP | cytosol | 3.6.1.31 | ECW_m2186 | -
PRAMPC: Phosphoribosyl-AMP cyclohydrolase | H2O + 1-(5-Phosphoribosyl)-AMP -> 1-(5-Phosphoribosyl)-5-[(5-phosphoribosylamino)methylideneamino]imidazole-4-carboxamide | cytosol | 3.5.4.19 | ECW_m2186 | -
PRMICI: 1-(5-phosphoribosyl)-5-[(5-phosphoribosylamino)methylideneamino)imidazole-4-carboxamide isomerase | 1-(5-Phosphoribosyl)-5-[(5-phosphoribosylamino)methylideneamino]imidazole-4-carboxamide <-> 5-[(5-phospho-1-deoxyribulos-1-ylamino)methylideneamino]-1-(5-phosphoribosyl)imidazole-4-carboxamide | cytosol | 5.3.1.16 | ECW_m2184 | -
IG3PS: Imidazole-glycerol-3-phosphate synthase | L-Glutamine + 5-[(5-phospho-1-deoxyribulos-1-ylamino)methylideneamino]-1-(5-phosphoribosyl)imidazole-4-carboxamide -> L-Glutamate + H+ + 5-Amino-1-(5-Phospho-D-ribosyl)imidazole-4-carboxamide + D-erythro-1-(Imidazol-4-yl)glycerol 3-phosphate | cytosol | 2.4.2.-, 4.1.3.-, 4.3.2. | ECW_m2183 and ECW_m2185 | -
IGPDH: Imidazoleglycerol-phosphate dehydratase | D-erythro-1-(Imidazol-4-yl)glycerol 3-phosphate -> H2O + 3-(Imidazol-4-yl)-2-oxopropyl phosphate | cytosol | 4.2.1.19 | ECW_m2182 | -
HSTPT: Histidinol-phosphate transaminase | L-Glutamate + 3-(Imidazol-4-yl)-2-oxopropyl phosphate -> 2-Oxoglutarate + L-Histidinol phosphate | cytosol | 2.6.1.9 | ECW_m2181 | -
HISTP: Histidinol-phosphatase | H2O + L-Histidinol phosphate -> Phosphate + L-Histidinol | cytosol | 3.1.3.15 | ECW_m2182 | -
HISTD: Histidinol dehydrogenase | H2O + 2 NAD+ + L-Histidinol -> L-Histidine + 2 NADH + 3 H+ | cytosol | 1.1.1.23 | ECW_m2180 | -

Genes: ECW_m2179, ECW_m2180, ECW_m2182, ECW_m2181, ECW_m2183, ECW_m2185, ECW_m2186, ECW_m2184, ECW_m1293